Pathway: Biosynthesis of amino acids - Yarrowia lipolytica
KEGG pathway yli01230
Organism: Yarrowia lipolytica (Eukaryotes > Fungi > Ascomycetes > Dipodascomycetes)
Derived from the reference map by orthology, which does not show that the pathway is active here.
Class: Pathway map

This map presents a modular architecture of the biosynthesis pathways of twenty amino acids, which may be viewed as consisting of the core part and its extensions. The core part is the KEGG module for conversion of three-carbon compounds from glyceraldehyde-3P to pyruvate, together with the pathways around serine and glycine. This KEGG module is the most conserved one in the KEGG MODULE database and is found in almost all the completely sequenced genomes. The extensions are the pathways containing the reaction modules RM001, RM033, RM032, and RM002 for biosynthesis of branched-chain amino acids (left) and basic amino acids (bottom), and the pathways for biosynthesis of histidine and aromatic amino acids (top right). It is interesting to note that the so-called essential amino acids that cannot be synthesized in human and other organisms generally appear in these extensions. Furthermore, the bottom extension of basic amino acids appears to be most divergent containing multiple pathways for lysine biosynthesis and multiple gene sets for arginine biosynthesis.

Valine/isoleucine biosynthesis, pyruvate => valine / 2-oxobutanoate => isoleucine (module M00019, complete in this genome):
Step 1: Pyruvate => (S)-2-Acetolactate. (S)-2-Acetolactate + CO2 <=> 2 Pyruvate (R00226, EC 2.2.1.6). Catalysed by acetolactate synthase I/II/III large subunit: YALI2_C01208g (2909194), YALI0C00253g; acetolactate synthase I/III small subunit: YALI2_C00183g (2909788), YALI0C09636g.
Step 2: (S)-2-Acetolactate <=> 3-Hydroxy-3-methyl-2-oxobutanoic acid (R05071, EC 1.1.1.86). Catalysed by ketol-acid reductoisomerase: YALI2_D01067g (2910563), YALI0D03135g.
Step 3: 3-Hydroxy-3-methyl-2-oxobutanoic acid => (R)-2,3-Dihydroxy-3-methylbutanoate. (R)-2,3-Dihydroxy-3-methylbutanoate + NADP+ <=> 3-Hydroxy-3-methyl-2-oxobutanoic acid + NADPH + H+ (R04440, EC 1.1.1.86). Catalysed by ketol-acid reductoisomerase: YALI2_D01067g, YALI0D03135g.
  Alternative to steps 2-3: (S)-2-Acetolactate => (R)-2,3-Dihydroxy-3-methylbutanoate. (R)-2,3-Dihydroxy-3-methylbutanoate + NADP+ <=> (S)-2-Acetolactate + NADPH + H+ (R04439, EC 1.1.1.86). Catalysed by ketol-acid reductoisomerase: YALI2_D01067g, YALI0D03135g.
Step 4: (R)-2,3-Dihydroxy-3-methylbutanoate => 3-Methyl-2-oxobutanoic acid. (R)-2,3-Dihydroxy-3-methylbutanoate <=> 3-Methyl-2-oxobutanoic acid + H2O (R04441, EC 4.2.1.9). Catalysed by dihydroxy-acid dehydratase: YALI2_B00355g (2909610), YALI0C23408g.
Step 5: 3-Methyl-2-oxobutanoic acid <=> L-Valine. L-Valine + 2-Oxoglutarate <=> 3-Methyl-2-oxobutanoic acid + L-Glutamate (R01214, EC 2.6.1.42). Catalysed by branched-chain amino acid aminotransferase: YALI2_E00628g (2908911), YALI2_D01099g (2910451), YALI0D01265g, YALI0F19910g.
Step 6: New starting compound: 2-Oxobutanoate => (S)-2-Aceto-2-hydroxybutanoate. Pyruvate + 2-Oxobutanoate <=> (S)-2-Aceto-2-hydroxybutanoate + CO2 (R08648, EC 2.2.1.6). Catalysed by acetolactate synthase I/II/III large subunit: YALI2_C01208g, YALI0C00253g; acetolactate synthase I/III small subunit: YALI2_C00183g, YALI0C09636g.
Step 7: (S)-2-Aceto-2-hydroxybutanoate <=> (R)-3-Hydroxy-3-methyl-2-oxopentanoate (R05069, EC 1.1.1.86). Catalysed by ketol-acid reductoisomerase: YALI2_D01067g, YALI0D03135g.
Step 8: (R)-3-Hydroxy-3-methyl-2-oxopentanoate => (R)-2,3-Dihydroxy-3-methylpentanoate. (R)-2,3-Dihydroxy-3-methylpentanoate + NADP+ <=> (R)-3-Hydroxy-3-methyl-2-oxopentanoate + NADPH + H+ (R05068, EC 1.1.1.86). Catalysed by ketol-acid reductoisomerase: YALI2_D01067g, YALI0D03135g.
Step 9: (R)-2,3-Dihydroxy-3-methylpentanoate => (S)-3-Methyl-2-oxopentanoic acid. (R)-2,3-Dihydroxy-3-methylpentanoate <=> (S)-3-Methyl-2-oxopentanoic acid + H2O (R05070, EC 4.2.1.9). Catalysed by dihydroxy-acid dehydratase: YALI2_B00355g, YALI0C23408g.
Step 10: (S)-3-Methyl-2-oxopentanoic acid <=> L-Isoleucine. L-Isoleucine + 2-Oxoglutarate <=> (S)-3-Methyl-2-oxopentanoic acid + L-Glutamate (R02199, EC 2.6.1.42). Catalysed by branched-chain amino acid aminotransferase: YALI2_E00628g, YALI2_D01099g, YALI0D01265g, YALI0F19910g.

Methionine biosynthesis, aspartate => homoserine => methionine (module M00017, complete in this genome):
Step 1: L-Aspartate => 4-Phospho-L-aspartate. ATP + L-Aspartate <=> ADP + 4-Phospho-L-aspartate (R00480, EC 2.7.2.4). Catalysed by aspartate kinase: YALI2_D00879g (2910365), YALI0D11704g.
Step 2: 4-Phospho-L-aspartate => L-Aspartate 4-semialdehyde. L-Aspartate 4-semialdehyde + Orthophosphate + NADP+ <=> 4-Phospho-L-aspartate + NADPH + H+ (R02291, EC 1.2.1.11). Catalysed by aspartate-semialdehyde dehydrogenase: YALI2_D00843g (2910253), YALI0D13596g.
Step 3: L-Aspartate 4-semialdehyde => L-Homoserine. L-Homoserine + NAD+ <=> L-Aspartate 4-semialdehyde + NADH + H+ (R01773, EC 1.1.1.3). Catalysed by homoserine dehydrogenase: YALI2_D01103g (2910416), YALI0D01089g. Alternatively: L-Homoserine + NADP+ <=> L-Aspartate 4-semialdehyde + NADPH + H+ (R01775, EC 1.1.1.3). Catalysed by homoserine dehydrogenase: YALI2_D01103g, YALI0D01089g.
Step 4: L-Homoserine => O-Succinyl-L-homoserine. Succinyl-CoA + L-Homoserine <=> CoA + O-Succinyl-L-homoserine (R01777, EC 2.3.1.46). Catalysed by homoserine O-acetyltransferase/O-succinyltransferase: YALI2_E01747g (2912900), YALI0E00836g.
Step 5: O-Succinyl-L-homoserine => L-Cystathionine. O-Succinyl-L-homoserine + L-Cysteine <=> L-Cystathionine + Succinate (R03260, EC 2.5.1.48). Catalysed by cystathionine gamma-synthase: YALI2_D00783g (2911236), YALI0D17402g.
Step 6: From the product of step 3: L-Homoserine => O-Phospho-L-homoserine. ATP + L-Homoserine <=> ADP + O-Phospho-L-homoserine (R01771, EC 2.7.1.39). Catalysed by homoserine kinase: YALI2_F00268g (2907881), YALI0F13453g.
Step 7: O-Phospho-L-homoserine => L-Cystathionine. Reaction R13363. No gene is listed for this step.
Step 8: L-Cystathionine => L-Homocysteine. L-Cystathionine + H2O <=> L-Homocysteine + Ammonia + Pyruvate (R01286, EC 4.4.1.13). Catalysed by cysteine-S-conjugate beta-lyase: YALI2_D01112g (2910397), YALI0D00605g.
Step 9: L-Homocysteine => L-Methionine. 5-Methyltetrahydropteroyltri-L-glutamate + L-Homocysteine <=> Tetrahydropteroyltri-L-glutamate + L-Methionine (R04405, EC 2.1.1.14). Catalysed by 5-methyltetrahydropteroyltriglutamate--homocysteine methyltransferase: YALI2_E00259g (2912845), YALI0E12683g.

Histidine biosynthesis, PRPP => histidine (module M00026, complete in this genome):
Step 1: 5-Phospho-alpha-D-ribose 1-diphosphate => 1-(5-Phospho-D-ribosyl)-ATP. 1-(5-Phospho-D-ribosyl)-ATP + Diphosphate <=> ATP + 5-Phospho-alpha-D-ribose 1-diphosphate (R01071, EC 2.4.2.17). Catalysed by ATP phosphoribosyltransferase: YALI2_C00084g (2909557), YALI0C05170g.
Step 2: 1-(5-Phospho-D-ribosyl)-ATP => Phosphoribosyl-AMP. 1-(5-Phospho-D-ribosyl)-ATP + H2O <=> Phosphoribosyl-AMP + Diphosphate (R04035, EC 3.6.1.31). Catalysed by phosphoribosyl-ATP pyrophosphohydrolase / phosphoribosyl-AMP cyclohydrolase / histidinol dehydrogenase: YALI2_A00250g (2905745), YALI0A15950g.
Step 3: Phosphoribosyl-AMP => 5-(5-Phospho-D-ribosylaminoformimino)-1-(5-phosphoribosyl)-imidazole-4-carboxamide. Phosphoribosyl-AMP + H2O <=> 5-(5-Phospho-D-ribosylaminoformimino)-1-(5-phosphoribosyl)-imidazole-4-carboxamide (R04037, EC 3.5.4.19). Catalysed by phosphoribosyl-ATP pyrophosphohydrolase / phosphoribosyl-AMP cyclohydrolase / histidinol dehydrogenase: YALI2_A00250g, YALI0A15950g.
Step 4: 5-(5-Phospho-D-ribosylaminoformimino)-1-(5-phosphoribosyl)-imidazole-4-carboxamide <=> N-(5'-Phospho-D-1'-ribulosylformimino)-5-amino-1-(5''-phospho-D-ribosyl)-4-imidazolecarboxamide (R04640, EC 5.3.1.16). Catalysed by phosphoribosylformimino-5-aminoimidazole carboxamide ribotide isomerase: YALI2_F00101g (2908162), YALI0F05192g.
Step 5: N-(5'-Phospho-D-1'-ribulosylformimino)-5-amino-1-(5''-phospho-D-ribosyl)-4-imidazolecarboxamide => D-erythro-1-(Imidazol-4-yl)glycerol 3-phosphate. N-(5'-Phospho-D-1'-ribulosylformimino)-5-amino-1-(5''-phospho-D-ribosyl)-4-imidazolecarboxamide + L-Glutamine <=> D-erythro-1-(Imidazol-4-yl)glycerol 3-phosphate + 1-(5'-Phosphoribosyl)-5-amino-4-imidazolecarboxamide + L-Glutamate (R04558, EC 4.3.2.10). Catalysed by imidazole glycerol-phosphate synthase: YALI2_C00124g (2910043), YALI0C07128g.
Step 6: D-erythro-1-(Imidazol-4-yl)glycerol 3-phosphate => 3-(Imidazol-4-yl)-2-oxopropyl phosphate. D-erythro-1-(Imidazol-4-yl)glycerol 3-phosphate <=> 3-(Imidazol-4-yl)-2-oxopropyl phosphate + H2O (R03457, EC 4.2.1.19). Catalysed by imidazoleglycerol-phosphate dehydratase: YALI2_F00456g (2911476), YALI0E33957g.
Step 7: 3-(Imidazol-4-yl)-2-oxopropyl phosphate => L-Histidinol phosphate. L-Histidinol phosphate + 2-Oxoglutarate <=> 3-(Imidazol-4-yl)-2-oxopropyl phosphate + L-Glutamate (R03243, EC 2.6.1.9). Catalysed by histidinol-phosphate aminotransferase: YALI2_E01737g (2912945), YALI0E01254g.
Step 8: L-Histidinol phosphate => L-Histidinol. L-Histidinol phosphate + H2O <=> L-Histidinol + Orthophosphate (R03013, EC 3.1.3.15). Catalysed by histidinol-phosphatase (PHP family): YALI2_E01658g (2912272), YALI0E05049g.
Step 9: L-Histidinol => L-Histidinal. L-Histidinol + NAD+ <=> L-Histidinal + NADH + H+ (R03012, EC 1.1.1.23). Catalysed by phosphoribosyl-ATP pyrophosphohydrolase / phosphoribosyl-AMP cyclohydrolase / histidinol dehydrogenase: YALI2_A00250g, YALI0A15950g.
Step 10: L-Histidinal => L-Histidine. L-Histidinal + H2O + NAD+ <=> L-Histidine + NADH + H+ (R01163, EC 1.1.1.23). Catalysed by phosphoribosyl-ATP pyrophosphohydrolase / phosphoribosyl-AMP cyclohydrolase / histidinol dehydrogenase: YALI2_A00250g, YALI0A15950g.

Shikimate pathway, phosphoenolpyruvate + erythrose-4P => chorismate (module M00022, complete in this genome):
Step 1: Phosphoenolpyruvate + D-Erythrose 4-phosphate => 2-Dehydro-3-deoxy-D-arabino-heptonate 7-phosphate. Phosphoenolpyruvate + D-Erythrose 4-phosphate + H2O <=> 2-Dehydro-3-deoxy-D-arabino-heptonate 7-phosphate + Orthophosphate (R01826, EC 2.5.1.54). Catalysed by 3-deoxy-7-phosphoheptulonate synthase: YALI2_C00536g (2907006), YALI2_C00584g (2907521), YALI2_C01057g (2909230), YALI0B20020g, YALI0B22440g, YALI0C06952g.
Step 2: 2-Dehydro-3-deoxy-D-arabino-heptonate 7-phosphate => 3-Dehydroquinate. 2-Dehydro-3-deoxy-D-arabino-heptonate 7-phosphate <=> 3-Dehydroquinate + Orthophosphate (R03083, EC 4.2.3.4). Catalysed by pentafunctional AROM polypeptide: YALI2_F00730g (2908044), YALI0F12639g.
Step 3: 3-Dehydroquinate => 3-Dehydroshikimate. 3-Dehydroquinate <=> 3-Dehydroshikimate + H2O (R03084, EC 4.2.1.10). Catalysed by pentafunctional AROM polypeptide: YALI2_F00730g, YALI0F12639g.
Step 4: 3-Dehydroshikimate => Shikimate. Shikimate + NADP+ <=> 3-Dehydroshikimate + NADPH + H+ (R02413, EC 1.1.1.25). Catalysed by pentafunctional AROM polypeptide: YALI2_F00730g, YALI0F12639g.
Step 5: Shikimate => Shikimate 3-phosphate. ATP + Shikimate <=> ADP + Shikimate 3-phosphate (R02412, EC 2.7.1.71). Catalysed by pentafunctional AROM polypeptide: YALI2_F00730g, YALI0F12639g.
Step 6: Shikimate 3-phosphate => 5-O-(1-Carboxyvinyl)-3-phosphoshikimate. Phosphoenolpyruvate + Shikimate 3-phosphate <=> Orthophosphate + 5-O-(1-Carboxyvinyl)-3-phosphoshikimate (R03460, EC 2.5.1.19). Catalysed by pentafunctional AROM polypeptide: YALI2_F00730g, YALI0F12639g.
Step 7: 5-O-(1-Carboxyvinyl)-3-phosphoshikimate => Chorismate. 5-O-(1-Carboxyvinyl)-3-phosphoshikimate <=> Chorismate + Orthophosphate (R01714, EC 4.2.3.5). Catalysed by chorismate synthase: YALI2_D00775g (2911092), YALI0D17930g.

Lysine biosynthesis, AAA pathway, 2-oxoglutarate => 2-aminoadipate => lysine (module M00030, complete in this genome):
Step 1: 2-Oxoglutarate + Acetyl-CoA => (R)-2-Hydroxybutane-1,2,4-tricarboxylate. Acetyl-CoA + H2O + 2-Oxoglutarate <=> (R)-2-Hydroxybutane-1,2,4-tricarboxylate + CoA (R00271, EC 2.3.3.14). Catalysed by homocitrate synthase: YALI2_E00847g (2907696), YALI0F31075g.
Step 2: (R)-2-Hydroxybutane-1,2,4-tricarboxylate => (Z)-But-1-ene-1,2,4-tricarboxylate. (R)-2-Hydroxybutane-1,2,4-tricarboxylate <=> (Z)-But-1-ene-1,2,4-tricarboxylate + H2O (R03444, EC 4.2.1.-). Catalysed by homoaconitase: YALI2_E00299g (2911538), YALI0E14949g.
Step 3: (Z)-But-1-ene-1,2,4-tricarboxylate => Homoisocitrate. Homoisocitrate <=> (Z)-But-1-ene-1,2,4-tricarboxylate + H2O (R04371, EC 4.2.1.36). Catalysed by homoaconitate hydratase: YALI2_E01707g (2912118), YALI0E02728g.
Step 4: Homoisocitrate => 2-Oxoadipate. Homoisocitrate + NAD+ <=> 2-Oxoadipate + CO2 + NADH + H+ (R01934, EC 1.1.1.87). Catalysed by homoisocitrate dehydrogenase: YALI2_D00210g (2910431), YALI0D10593g.
Step 5: 2-Oxoadipate <=> L-2-Aminoadipate. L-2-Aminoadipate + 2-Oxoglutarate <=> 2-Oxoadipate + L-Glutamate (R01939, EC 2.6.1.39). Catalysed by aromatic amino acid aminotransferase I / 2-aminoadipate transaminase: YALI2_E01347g (2911847), YALI0E20977g.
Step 6: L-2-Aminoadipate => L-2-Aminoadipate adenylate. L-2-Aminoadipate + ATP <=> L-2-Aminoadipate adenylate + Diphosphate (R03098, EC 1.2.1.95). Catalysed by L-2-aminoadipate reductase: YALI2_E00144g (2912394), YALI0E06457g.
Step 7: L-2-Aminoadipate adenylate => alpha-Aminoadipoyl-S-acyl enzyme. L-2-Aminoadipate adenylate + Holo-Lys2 <=> alpha-Aminoadipoyl-S-acyl enzyme + AMP (R04863, EC 1.2.1.95). Catalysed by L-2-aminoadipate reductase: YALI2_E00144g, YALI0E06457g.
Step 8: alpha-Aminoadipoyl-S-acyl enzyme => L-2-Aminoadipate 6-semialdehyde. alpha-Aminoadipoyl-S-acyl enzyme + NADPH + H+ <=> L-2-Aminoadipate 6-semialdehyde + Holo-Lys2 + NADP+ (R04390, EC 1.2.1.95). Catalysed by L-2-aminoadipate reductase: YALI2_E00144g, YALI0E06457g.
Step 9: L-2-Aminoadipate 6-semialdehyde => N6-(L-1,3-Dicarboxypropyl)-L-lysine. N6-(L-1,3-Dicarboxypropyl)-L-lysine + NADP+ + H2O <=> L-Glutamate + L-2-Aminoadipate 6-semialdehyde + NADPH + H+ (R02315, EC 1.5.1.10). Catalysed by saccharopine dehydrogenase (NADP+, L-glutamate forming): YALI2_D00480g (2910249), YALI0D22891g.
Step 10: N6-(L-1,3-Dicarboxypropyl)-L-lysine => L-Lysine. N6-(L-1,3-Dicarboxypropyl)-L-lysine + NAD+ + H2O <=> L-Lysine + 2-Oxoglutarate + NADH + H+ (R00715, EC 1.5.1.7). Catalysed by saccharopine dehydrogenase (NAD+, L-lysine forming): YALI2_C00436g (2907616), YALI0B15444g.

Glycolysis, core module involving three-carbon compounds (module M00002, complete in this genome):
Step 1: Glycerone phosphate <=> D-Glyceraldehyde 3-phosphate. D-Glyceraldehyde 3-phosphate <=> Glycerone phosphate (R01015, EC 5.3.1.1). Catalysed by triosephosphate isomerase (TIM): YALI2_F00888g (2908163), YALI0F05214g.
Step 2: D-Glyceraldehyde 3-phosphate <=> 3-Phospho-D-glyceroyl phosphate. D-Glyceraldehyde 3-phosphate + Orthophosphate + NAD+ <=> 3-Phospho-D-glyceroyl phosphate + NADH + H+ (R01061, EC 1.2.1.12). Catalysed by glyceraldehyde 3-phosphate dehydrogenase (phosphorylating): YALI2_C00109g (2909309), YALI0C06369g.
Step 3: 3-Phospho-D-glyceroyl phosphate <=> 3-Phospho-D-glycerate. ATP + 3-Phospho-D-glycerate <=> ADP + 3-Phospho-D-glyceroyl phosphate (R01512, EC 2.7.2.3). Catalysed by phosphoglycerate kinase: YALI2_D00866g (2910137), YALI0D12400g.
Step 4: 3-Phospho-D-glycerate <=> 2-Phospho-D-glycerate. 2-Phospho-D-glycerate <=> 3-Phospho-D-glycerate (R01518, EC 5.4.2.11). Catalysed by 2,3-bisphosphoglycerate-dependent phosphoglycerate mutase: YALI2_B00050g (2907141), YALI0B02728g.
Step 5: 2-Phospho-D-glycerate <=> Phosphoenolpyruvate. 2-Phospho-D-glycerate <=> Phosphoenolpyruvate + H2O (R00658, EC 4.2.1.11). Catalysed by enolase 1/2/3: YALI2_F00641g (2907992), YALI0F16819g.
Step 6: Phosphoenolpyruvate => Pyruvate. ATP + Pyruvate <=> ADP + Phosphoenolpyruvate (R00200, EC 2.7.1.40). Catalysed by pyruvate kinase: YALI2_F00794g (2907873), YALI0F09185g.

Ornithine biosynthesis, glutamate => ornithine (module M00028, complete in this genome):
Step 1: L-Glutamate => N-Acetyl-L-glutamate. Acetyl-CoA + L-Glutamate <=> CoA + N-Acetyl-L-glutamate (R00259, EC 2.3.1.1). Catalysed by amino-acid N-acetyltransferase: YALI2_C00754g (2907516), YALI0B16390g; glutamate N-acetyltransferase / amino-acid N-acetyltransferase: YALI2_E00266g (2912016), YALI0E13057g.
Step 2: N-Acetyl-L-glutamate => N-Acetyl-L-glutamate 5-phosphate. ATP + N-Acetyl-L-glutamate <=> ADP + N-Acetyl-L-glutamate 5-phosphate (R02649, EC 2.7.2.8). Catalysed by N-acetyl-gamma-glutamyl-phosphate reductase / acetylglutamate kinase: YALI2_C00730g (2907212), YALI0B17666g.
Step 3: N-Acetyl-L-glutamate 5-phosphate => N-Acetyl-L-glutamate 5-semialdehyde. N-Acetyl-L-glutamate 5-semialdehyde + Orthophosphate + NADP+ <=> N-Acetyl-L-glutamate 5-phosphate + NADPH + H+ (R03443, EC 1.2.1.38). Catalysed by N-acetyl-gamma-glutamyl-phosphate reductase / acetylglutamate kinase: YALI2_C00730g, YALI0B17666g.
Step 4: N-Acetyl-L-glutamate 5-semialdehyde => N-Acetylornithine. N-Acetylornithine + 2-Oxoglutarate <=> N-Acetyl-L-glutamate 5-semialdehyde + L-Glutamate (R02283, EC 2.6.1.11). Catalysed by acetylornithine aminotransferase: YALI2_D00479g (2910247), YALI0D22847g.
Step 5: N-Acetylornithine => L-Ornithine. N-Acetylornithine + L-Glutamate <=> L-Ornithine + N-Acetyl-L-glutamate (R02282, EC 2.3.1.35). Catalysed by glutamate N-acetyltransferase / amino-acid N-acetyltransferase: YALI2_E00266g, YALI0E13057g.

Pentose phosphate pathway, non-oxidative phase, fructose-6P => ribose-5P (module M00007, complete in this genome):
Step 1: D-Fructose 6-phosphate + D-Glyceraldehyde 3-phosphate <=> D-Erythrose 4-phosphate + D-Xylulose 5-phosphate (R01067, EC 2.2.1.1). Catalysed by transketolase: YALI2_D00047g (2910520), YALI2_E01632g (2912397), YALI0D02277g, YALI0E06479g.
Step 2: D-Erythrose 4-phosphate + D-Fructose 6-phosphate <=> Sedoheptulose 7-phosphate + D-Glyceraldehyde 3-phosphate. Sedoheptulose 7-phosphate + D-Glyceraldehyde 3-phosphate <=> D-Erythrose 4-phosphate + D-Fructose 6-phosphate (R08575, EC 2.2.1.2). Catalysed by transaldolase: YALI2_F00663g (2909043), YALI0F15587g.
Step 3: Sedoheptulose 7-phosphate + D-Glyceraldehyde 3-phosphate <=> D-Ribose 5-phosphate + D-Xylulose 5-phosphate (R01641, EC 2.2.1.1). Catalysed by transketolase: YALI2_D00047g, YALI2_E01632g, YALI0D02277g, YALI0E06479g.
Step 4: D-Xylulose 5-phosphate <=> D-Ribulose 5-phosphate. D-Ribulose 5-phosphate <=> D-Xylulose 5-phosphate (R01529, EC 5.1.3.1). Catalysed by ribulose-phosphate 3-epimerase: YALI2_B00557g (2909273), YALI0C11880g.
Step 5: D-Ribulose 5-phosphate <=> D-Ribose 5-phosphate. D-Ribose 5-phosphate <=> D-Ribulose 5-phosphate (R01056, EC 5.3.1.6). Catalysed by ribose 5-phosphate isomerase A: YALI2_C00940g (2906709), YALI0B06941g; ribose 5-phosphate isomerase B: YALI2_F00027g (2908060), YALI0F01628g.

Citrate cycle, first carbon oxidation, oxaloacetate => 2-oxoglutarate (module M00010, complete in this genome):
Step 1: Oxaloacetate + Acetyl-CoA => Citrate. Citrate + CoA <=> Acetyl-CoA + H2O + Oxaloacetate (R00351, EC 2.3.3.1). Catalysed by citrate synthase: YALI2_E01708g (2912112), YALI2_E01754g (2912887), YALI0E00638g, YALI0E02684g.
Step 2: Citrate => Isocitrate. Citrate <=> cis-Aconitate + H2O (R01325, EC 4.2.1.3). Catalysed by aconitate hydratase: YALI2_D00183g (2910842), YALI0D09361g. Then: Isocitrate <=> cis-Aconitate + H2O (R01900, EC 4.2.1.3). Catalysed by aconitate hydratase: YALI2_D00183g, YALI0D09361g. Alternatively: Citrate <=> Isocitrate (R01324, EC 4.2.1.3). Catalysed by aconitate hydratase: YALI2_D00183g, YALI0D09361g.
Step 3: Isocitrate => 2-Oxoglutarate. Isocitrate + NADP+ <=> Oxalosuccinate + NADPH + H+ (R01899, EC 1.1.1.42). Catalysed by isocitrate dehydrogenase: YALI2_F00910g (2907702), YALI0F04095g. Then: Oxalosuccinate <=> 2-Oxoglutarate + CO2 (R00268, EC 1.1.1.42). Catalysed by isocitrate dehydrogenase: YALI2_F00910g, YALI0F04095g. Alternatively: Isocitrate + NADP+ <=> 2-Oxoglutarate + CO2 + NADPH + H+ (R00267, EC 1.1.1.42). Catalysed by isocitrate dehydrogenase: YALI2_F00910g, YALI0F04095g. Alternatively: Isocitrate + NAD+ <=> 2-Oxoglutarate + CO2 + NADH + H+ (R00709, EC 1.1.1.41). Catalysed by isocitrate dehydrogenase (NAD+): YALI2_D00119g (2910868), YALI2_E01655g (2912276), YALI0D06303g, YALI0E05137g.

Serine biosynthesis, glycerate-3P => serine (module M00020, complete in this genome):
Step 1: 3-Phospho-D-glycerate <=> 3-Phosphonooxypyruvate. 3-Phospho-D-glycerate + NAD+ <=> 3-Phosphonooxypyruvate + NADH + H+ (R01513, EC 1.1.1.95). Catalysed by D-3-phosphoglycerate dehydrogenase / 2-oxoglutarate reductase: YALI2_F00781g (2908991), YALI0F09966g.
Step 2: 3-Phosphonooxypyruvate <=> O-Phospho-L-serine. O-Phospho-L-serine + 2-Oxoglutarate <=> 3-Phosphonooxypyruvate + L-Glutamate (R04173, EC 2.6.1.52). Catalysed by phosphoserine aminotransferase: YALI2_F00856g (2908388), YALI0F06468g.
Step 3: O-Phospho-L-serine => L-Serine. O-Phospho-L-serine + H2O <=> L-Serine + Orthophosphate (R00582, EC 3.1.3.3). Catalysed by phosphoserine phosphatase: YALI2_C00671g (2906633), YALI0B20438g.

Phenylalanine biosynthesis, chorismate => phenylpyruvate => phenylalanine (module M00024, complete in this genome):
Step 1: Chorismate <=> Prephenate (R01715, EC 5.4.99.5). Catalysed by chorismate mutase: YALI2_E01414g (2911672), YALI0E17479g.
Step 2: Prephenate => Phenylpyruvate. Prephenate <=> Phenylpyruvate + H2O + CO2 (R01373, EC 4.2.1.51). Catalysed by prephenate dehydratase: YALI2_C00484g (2906621), YALI0B17336g.
Step 3: Phenylpyruvate => L-Phenylalanine. L-Phenylalanine + 2-Oxoglutarate <=> Phenylpyruvate + L-Glutamate (R00694, EC 2.6.1.1, 2.6.1.5, 2.6.1.57, 2.6.1.9). Catalysed by histidinol-phosphate aminotransferase: YALI2_E01737g, YALI0E01254g; aromatic amino acid aminotransferase I / 2-aminoadipate transaminase: YALI2_E01347g, YALI0E20977g; aspartate aminotransferase, cytoplasmic: YALI2_E00813g (2908742), YALI0F29337g; aspartate aminotransferase, mitochondrial: YALI2_B00040g (2906682), YALI0B02178g.

Tyrosine biosynthesis, chorismate => HPP => tyrosine (module M00025, complete in this genome):
Step 1: Chorismate => Prephenate. Reaction R01715 (YALI2_E01414g, YALI0E17479g), as in step 1 of module M00024.
Step 2: Prephenate => 3-(4-Hydroxyphenyl)pyruvate. Prephenate + NADP+ <=> 3-(4-Hydroxyphenyl)pyruvate + CO2 + NADPH + H+ (R01730, EC 1.3.1.13). Catalysed by prephenate dehydrogenase (NADP+): YALI2_F00624g (2909038), YALI0F17644g.
Step 3: 3-(4-Hydroxyphenyl)pyruvate => L-Tyrosine. L-Tyrosine + 2-Oxoglutarate <=> 3-(4-Hydroxyphenyl)pyruvate + L-Glutamate (R00734, EC 2.6.1.1, 2.6.1.5, 2.6.1.57, 2.6.1.9). Catalysed by histidinol-phosphate aminotransferase: YALI2_E01737g, YALI0E01254g; aromatic amino acid aminotransferase I / 2-aminoadipate transaminase: YALI2_E01347g, YALI0E20977g; aspartate aminotransferase, cytoplasmic: YALI2_E00813g, YALI0F29337g; aspartate aminotransferase, mitochondrial: YALI2_B00040g, YALI0B02178g.

Proline biosynthesis, glutamate => proline (module M00015, complete in this genome):
Step 1: L-Glutamate => L-Glutamyl 5-phosphate. ATP + L-Glutamate <=> ADP + L-Glutamyl 5-phosphate (R00239, EC 2.7.2.11). Catalysed by glutamate 5-kinase: YALI2_A00395g (2906058), YALI0A19206g.
Step 2: L-Glutamyl 5-phosphate => L-Glutamate 5-semialdehyde. L-Glutamate 5-semialdehyde + Orthophosphate + NADP+ <=> L-Glutamyl 5-phosphate + NADPH + H+ (R03313, EC 1.2.1.41). Catalysed by glutamate-5-semialdehyde dehydrogenase: YALI2_E01149g (2912997), YALI0E30481g.
Step 3: L-Glutamate 5-semialdehyde => (S)-1-Pyrroline-5-carboxylate. L-Glutamate 5-semialdehyde <=> (S)-1-Pyrroline-5-carboxylate + H2O (R03314). Non-enzymatic.
Step 4: (S)-1-Pyrroline-5-carboxylate => L-Proline. L-Proline + NADP+ <=> (S)-1-Pyrroline-5-carboxylate + NADPH + H+ (R01251, EC 1.5.1.2). Catalysed by pyrroline-5-carboxylate reductase: YALI2_C00412g (2906840), YALI0B14399g.

Arginine biosynthesis, ornithine => arginine (module M00844, complete in this genome):
Step 1: Carbamoyl phosphate + L-Ornithine => L-Citrulline. Carbamoyl phosphate + L-Ornithine <=> Orthophosphate + L-Citrulline (R01398, EC 2.1.3.3). Catalysed by ornithine carbamoyltransferase: YALI2_D00300g (2911331), YALI0D14894g.
Step 2: L-Citrulline + L-Aspartate => N-(L-Arginino)succinate. ATP + L-Citrulline + L-Aspartate <=> AMP + Diphosphate + N-(L-Arginino)succinate (R01954, EC 6.3.4.5). Catalysed by argininosuccinate synthase: YALI2_D00589g (90949668).
Step 3: N-(L-Arginino)succinate => L-Arginine + Fumarate. N-(L-Arginino)succinate <=> Fumarate + L-Arginine (R01086, EC 4.3.2.1). Catalysed by argininosuccinate lyase: YALI2_D00555g (2911277), YALI0D26367g.

Cysteine biosynthesis, homocysteine + serine => cysteine (module M00338, complete in this genome):
Step 1: L-Serine + L-Homocysteine => L-Cystathionine. L-Serine + L-Homocysteine <=> L-Cystathionine + H2O (R01290, EC 4.2.1.22). Catalysed by cystathionine beta-synthase: YALI2_E00190g (2912520), YALI0E09108g.
Step 2: L-Cystathionine => L-Cysteine. L-Cystathionine + H2O <=> L-Cysteine + Ammonia + 2-Oxobutanoate (R01001, EC 4.4.1.1). Catalysed by cystathionine gamma-lyase: YALI2_F00114g (2908468), YALI0F05874g.

Tryptophan biosynthesis, chorismate => tryptophan (module M00023, partly present):
Step 1: Chorismate => Anthranilate. Chorismate + Ammonia <=> Anthranilate + Pyruvate + H2O (R00985, EC 4.1.3.27). Catalysed by anthranilate synthase / indole-3-glycerol phosphate synthase: YALI2_D00895g (2910726), YALI0D11110g; anthranilate synthase component I: YALI2_E01463g (2911530), YALI0E14751g. Alternatively: Chorismate + L-Glutamine <=> Anthranilate + Pyruvate + L-Glutamate (R00986, EC 4.1.3.27). Catalysed by anthranilate synthase / indole-3-glycerol phosphate synthase: YALI2_D00895g, YALI0D11110g; anthranilate synthase component I: YALI2_E01463g, YALI0E14751g.
Step 2: Anthranilate => N-(5-Phospho-D-ribosyl)anthranilate. N-(5-Phospho-D-ribosyl)anthranilate + Diphosphate <=> Anthranilate + 5-Phospho-alpha-D-ribose 1-diphosphate (R01073, EC 2.4.2.18). Catalysed by anthranilate phosphoribosyltransferase: YALI0D27170g.
Step 3: N-(5-Phospho-D-ribosyl)anthranilate => 1-(2-Carboxyphenylamino)-1-deoxy-D-ribulose 5-phosphate. Reaction R03509. No gene is listed for this step.
Step 4: 1-(2-Carboxyphenylamino)-1-deoxy-D-ribulose 5-phosphate => Indoleglycerol phosphate. 1-(2-Carboxyphenylamino)-1-deoxy-D-ribulose 5-phosphate <=> Indoleglycerol phosphate + CO2 + H2O (R03508, EC 4.1.1.48). Catalysed by anthranilate synthase / indole-3-glycerol phosphate synthase: YALI2_D00895g, YALI0D11110g.
Step 5: Indoleglycerol phosphate => L-Tryptophan. L-Serine + Indoleglycerol phosphate <=> L-Tryptophan + D-Glyceraldehyde 3-phosphate + H2O (R02722, EC 4.2.1.20). Catalysed by tryptophan synthase: YALI2_E01010g (2908896), YALI0F24893g.

Formaldehyde assimilation, ribulose monophosphate pathway (module M00345, partly present):
Step 1: D-Ribulose 5-phosphate + Formaldehyde <=> D-arabino-Hex-3-ulose 6-phosphate. Reaction R05338. No gene is listed for this step.
Step 2: D-arabino-Hex-3-ulose 6-phosphate <=> D-Fructose 6-phosphate. Reaction R05339. No gene is listed for this step.
Step 3: D-Fructose 6-phosphate <=> D-Fructose 1,6-bisphosphate. ATP + D-Fructose 6-phosphate <=> ADP + D-Fructose 1,6-bisphosphate (R00756, EC 2.7.1.11). Catalysed by 6-phosphofructokinase 1: YALI2_D00323g (2910306), YALI0D16357g.
Step 4: D-Fructose 1,6-bisphosphate <=> D-Glyceraldehyde 3-phosphate. D-Fructose 1,6-bisphosphate <=> Glycerone phosphate + D-Glyceraldehyde 3-phosphate (R01068, EC 4.1.2.13). Catalysed by fructose-bisphosphate aldolase, class II: YALI2_E00516g (2912620), YALI0E26004g.

Further reactions:
  L-Threonine => 2-Oxobutanoate. L-Threonine <=> 2-Oxobutanoate + Ammonia (R00996, EC 4.3.1.19). Catalysed by threonine dehydratase: YALI2_D01079g (2910530), YALI0D02497g; L-serine/L-threonine ammonia-lyase: YALI2_C00759g (2906629), YALI2_E01553g (2912595), YALI0B16214g, YALI0E10307g.
  L-Methionine => S-Adenosyl-L-methionine. Orthophosphate + Diphosphate + S-Adenosyl-L-methionine <=> ATP + L-Methionine + H2O (R00177, EC 2.5.1.6). Catalysed by S-adenosylmethionine synthetase: YALI2_C00794g (2907639), YALI0B14509g.
  L-Arginine => L-Ornithine + Urea. L-Arginine + H2O <=> L-Ornithine + Urea (R00551, EC 3.5.3.1). Catalysed by arginase: YALI2_E01611g (2912445), YALI0E07535g.
  O-Phospho-L-homoserine => L-Threonine. O-Phospho-L-homoserine + H2O <=> L-Threonine + Orthophosphate (R01466, EC 4.2.3.1). Catalysed by threonine synthase: YALI2_E01055g (2908784), YALI0F23221g.
  D-erythro-3-Methylmalate => 2-Oxobutanoate. 2-Oxobutanoate + CO2 + NADH + H+ <=> D-erythro-3-Methylmalate + NAD+ (R00994, EC 1.1.1.85). Catalysed by 3-isopropylmalate dehydrogenase: YALI0C00407g.
  L-Arogenate => L-Phenylalanine. L-Arogenate <=> L-Phenylalanine + H2O + CO2 (R00691, EC 4.2.1.51). Catalysed by prephenate dehydratase: YALI2_C00484g, YALI0B17336g.
  O-Acetyl-L-serine + Hydrogen sulfide => L-Cysteine. O-Acetyl-L-serine + Hydrogen sulfide <=> L-Cysteine + Acetate (R00897, EC 2.5.1.47). Catalysed by cysteine synthase: YALI2_F00279g (2908185), YALI2_E00178g (2912492), YALI0E08536g, YALI0F14047g; O-acetylhomoserine/O-acetylserine sulfhydrylase: YALI2_D00639g (2910781), YALI0D25168g.
  D-Ribose 5-phosphate => 5-Phospho-alpha-D-ribose 1-diphosphate. ATP + D-Ribose 5-phosphate <=> AMP + 5-Phospho-alpha-D-ribose 1-diphosphate (R01049, EC 2.7.6.1). Catalysed by ribose-phosphate pyrophosphokinase: YALI2_B00639g (2906609), YALI2_C00396g (2907402), YALI2_E01007g (2908465), YALI2_F00420g (2912651), YALI0B00836g, YALI0B13552g, YALI0E32351g, YALI0F25047g.
  Pyruvate => Oxaloacetate. ATP + Pyruvate + HCO3- <=> ADP + Orthophosphate + Oxaloacetate (R00344, EC 6.4.1.1). Catalysed by pyruvate carboxylase: YALI2_B00325g (2909579), YALI0C24101g.
  3-Methyl-2-oxobutanoic acid => alpha-Isopropylmalate. alpha-Isopropylmalate + CoA <=> Acetyl-CoA + 3-Methyl-2-oxobutanoic acid + H2O (R01213, EC 2.3.3.13). Catalysed by 2-isopropylmalate synthase: YALI2_C00264g (2907169), YALI0B07447g.
  alpha-Isopropylmalate => (2R,3S)-3-Isopropylmalate. (2R,3S)-3-Isopropylmalate <=> alpha-Isopropylmalate (R10170, EC 4.2.1.33). Catalysed by 3-isopropylmalate dehydratase: YALI2_B00628g (2907408), YALI0B01364g.
  (2R,3S)-3-Isopropylmalate => 4-Methyl-2-oxopentanoate. (2R,3S)-3-Isopropylmalate + NAD+ <=> 4-Methyl-2-oxopentanoate + CO2 + NADH + H+ (R10052, EC 1.1.1.85). Catalysed by 3-isopropylmalate dehydrogenase: YALI0C00407g.
  L-Aspartate <=> Oxaloacetate. L-Aspartate + 2-Oxoglutarate <=> Oxaloacetate + L-Glutamate (R00355, EC 2.6.1.1). Catalysed by aspartate aminotransferase, cytoplasmic: YALI2_E00813g, YALI0F29337g; aspartate aminotransferase, mitochondrial: YALI2_B00040g, YALI0B02178g.
  L-Aspartate => L-Asparagine. ATP + L-Aspartate + L-Glutamine + H2O <=> AMP + Diphosphate + L-Asparagine + L-Glutamate (R00578, EC 6.3.5.4). Catalysed by asparagine synthase (glutamine-hydrolysing): YALI2_A00210g (2906288), YALI0A13387g.
  L-Glutamate => L-Glutamine. ATP + L-Glutamate + Ammonia <=> ADP + Orthophosphate + L-Glutamine (R00253, EC 6.3.1.2). Catalysed by glutamine synthetase: YALI2_F00007g (2908248), YALI2_D00264g (2911272), YALI0D13024g, YALI0F00506g.
  L-Threonine <=> Glycine. L-Threonine <=> Glycine + Acetaldehyde (R00751, EC 4.1.2.48). Catalysed by threonine aldolase: YALI2_A00341g (2906427), YALI0A21417g.
  Glycine <=> L-Serine. 5,10-Methylenetetrahydrofolate + Glycine + H2O <=> Tetrahydrofolate + L-Serine (R00945, EC 2.1.2.1). Catalysed by glycine hydroxymethyltransferase: YALI2_D00470g (2910775), YALI2_E01433g (2911591), YALI0D22484g, YALI0E16346g.
  L-Serine => Pyruvate. L-Serine <=> Pyruvate + Ammonia (R00220, EC 4.3.1.17, 4.3.1.19). Catalysed by threonine dehydratase: YALI2_D01079g, YALI0D02497g; L-serine/L-threonine ammonia-lyase: YALI2_C00759g, YALI2_E01553g, YALI0B16214g, YALI0E10307g.
  L-2-Aminoadipate => L-2-Aminoadipate 6-semialdehyde. L-2-Aminoadipate 6-semialdehyde + NADP+ + AMP + Diphosphate <=> L-2-Aminoadipate + NADPH + H+ + ATP (R11679, EC 1.2.1.95). Catalysed by L-2-aminoadipate reductase: YALI2_E00144g, YALI0E06457g.
  2-Oxoglutarate <=> L-Glutamate. L-Alanine + 2-Oxoglutarate <=> Pyruvate + L-Glutamate (R00258, EC 2.6.1.2). Catalysed by alanine transaminase: YALI2_D00120g (2910869), YALI0D06325g.
  (S)-1-Pyrroline-5-carboxylate => L-Proline. L-Proline + NAD+ <=> (S)-1-Pyrroline-5-carboxylate + NADH + H+ (R01248, EC 1.5.1.2). Catalysed by pyrroline-5-carboxylate reductase: YALI2_C00412g, YALI0B14399g.
  O-Phospho-L-serine => L-Cysteine. O-Phospho-L-serine + Hydrogen sulfide <=> L-Cysteine + Orthophosphate (R07274, EC 2.5.1.47). Catalysed by cysteine synthase: YALI2_F00279g, YALI2_E00178g, YALI0E08536g, YALI0F14047g.
  L-Histidinol => L-Histidine. L-Histidinol + 2 NAD+ + H2O <=> L-Histidine + 2 NADH + 2 H+ (R01158, EC 1.1.1.23). Catalysed by phosphoribosyl-ATP pyrophosphohydrolase / phosphoribosyl-AMP cyclohydrolase / histidinol dehydrogenase: YALI2_A00250g, YALI0A15950g.
  L-Leucine <=> 4-Methyl-2-oxopentanoate. L-Leucine + 2-Oxoglutarate <=> 4-Methyl-2-oxopentanoate + L-Glutamate (R01090, EC 2.6.1.42). Catalysed by branched-chain amino acid aminotransferase: YALI2_E00628g, YALI2_D01099g, YALI0D01265g, YALI0F19910g.

Other genes on the map:
  YALI2_C00682g (2907005): glutamate synthase (NADH) [K00264; EC 1.4.1.14]
  YALI0B19998g: YALI0B19998p [K00264; EC 1.4.1.14]

Modules complete in this genome:
  Valine/isoleucine biosynthesis, pyruvate => valine / 2-oxobutanoate => isoleucine (M00019)
  Serine biosynthesis, glycerate-3P => serine (M00020)
  Shikimate pathway, phosphoenolpyruvate + erythrose-4P => chorismate (M00022)
  Phenylalanine biosynthesis, chorismate => phenylpyruvate => phenylalanine (M00024)
  Tyrosine biosynthesis, chorismate => HPP => tyrosine (M00025)
  Histidine biosynthesis, PRPP => histidine (M00026)
  Ornithine biosynthesis, glutamate => ornithine (M00028)
  Lysine biosynthesis, AAA pathway, 2-oxoglutarate => 2-aminoadipate => lysine (M00030)
  Cysteine biosynthesis, homocysteine + serine => cysteine (M00338)
  Citrate cycle, first carbon oxidation, oxaloacetate => 2-oxoglutarate (M00010)
  Glycolysis, core module involving three-carbon compounds (M00002)
  PRPP biosynthesis, ribose-5P => PRPP (M00005)
  Lysine biosynthesis, 2-oxoglutarate => 2-oxoadipate (M00433)
  Pentose phosphate pathway, non-oxidative phase, fructose-6P => ribose-5P (M00007)
  Proline biosynthesis, glutamate => proline (M00015)
  Methionine biosynthesis, aspartate => homoserine => methionine (M00017)
  Threonine biosynthesis, aspartate => homoserine => threonine (M00018)
  Isoleucine biosynthesis, threonine => 2-oxobutanoate => isoleucine (M00570)
  Leucine biosynthesis, 2-oxoisovalerate => 2-oxoisocaproate (M00432)
  Arginine biosynthesis, ornithine => arginine (M00844)
